One subsystem of Model Exported from COBRA Toolbox (emilpaulitz/PCM), a genome-scale metabolic model of Arabidopsis thaliana: 4 reactions and 9 genes.

reaction | equation | compartment | EC | gene rule | PMID
uroporphyrinogen III decarboxylase d0 | 4 H+, proton + Uroporphyrinogen_III => 4 CO2, carbon dioxide + Coproporphyrinogen_III | chloroplast | 4.1.1.37 | LOC101250511 or LOC101260578 or lcl_NC_015443.3_prot_XP_004240850.1_767 or lcl_NC_015447.3_prot_XP_025883526.1_296 | -
coproporphyrinogen III oxidase d0 | O2, oxygen + 2 H+, proton + Coproporphyrinogen_III => 2 H2O, water + 2 CO2, carbon dioxide + Protoporphyrinogen_IX | chloroplast | 1.3.3.3 | LOC101260673 or lcl_NC_015447.3_prot_XP_004248412.1_19 | -
protoporphyrinogen-IX:oxygen oxidoreductase | 3 O2, oxygen + Protoporphyrinogen_IX => 3 Hydrogen peroxide + Protoporphyrin | chloroplast | 1.3.3.4 | LOC101259974 | -
magnesium-protoporphyrin IX monomethyl ester (oxidative) cyclase | NADPH + O2, oxygen + H+, proton + 13(1)-Hydroxy-magnesium-protoporphyrin IX 13-monomethyl ester => 2 H2O, water + NADP+ + 13(1)-Oxo-magnesium-protoporphyrin IX 13-monomethyl ester | chloroplast | 1.14.13.81 | LOC101257518 or lcl_NC_015447.3_prot_NP_001332768.1_1540 | -

Subsystem: MetaCyc:3,8-divinyl-chlorophyllide a biosynthesis I (aerobic, light-dependent)